AGORA2 Staphylococcus aureus O11: Thiamine metabolism
Organism: Staphylococcus aureus O11
8 reactions and 8 genes.

1. tRNA uracil 4-sulfurtransferase
   Adenylyl-[ThiS protein] + S-sulfanylcysteine-[IscS protein] + NADPH ⇌ AMP + HS-[IscS protein] + NADP+ + Thiocarboxy-[ThiS protein]  (cytosol)
   Genes: 948561.3.373_20.peg

2. thiazole phosphate synthesis
   ATP + L-cysteine + 1-deoxy-D-xylulose 5-phosphate + L-tyrosine → 4-Hydroxy-benzyl alcohol + 4-Methyl-5-(2-phosphoethyl)-thiazole + L-alanine + AMP + CO2 + H2O + H+ + Diphosphate  (cytosol)
   Genes: unknown genes and SaO11_01485

3. thiamine-phosphate diphosphorylase, EC 2.5.1.3
   2-Methyl-4-amino-5-hydroxymethylpyrimidine diphosphate + 4-Methyl-5-(2-phosphoethyl)-thiazole + H+ → Diphosphate + Thiamin monophosphate  (cytosol)
   Genes: SaO11_01900

4. Thiamin Pyrophosphokinase (Ec 2.7.6.2)
   ATP + Thiamin → AMP + H+ + Thiamine diphosphate  (cytosol)
   Genes: SaO11_01106

5. thiaminase, EC 3.5.99.2
   H2O + Thiamin → 4-Amino-5-hydroxymethyl-2-methylpyrimidine + 4-Methyl-5-(2-hydroxyethyl)-thiazole + H+  (cytosol)
   Genes: SaO11_01903

6. hydroxymethylpyrimidine kinase (ATP), EC 2.7.1.49
   4-Amino-5-hydroxymethyl-2-methylpyrimidine + ATP → 4-Amino-2-methyl-5-phosphomethylpyrimidine + ADP + H+  (cytosol)
   Genes: SaO11_01902

7. phosphomethylpyrimidine kinase, EC 2.7.4.7
   4-Amino-2-methyl-5-phosphomethylpyrimidine + ATP → 2-Methyl-4-amino-5-hydroxymethylpyrimidine diphosphate + ADP  (cytosol)
   Genes: 948561.3.1773_18.peg

8. hydroxyethylthiazole kinase, EC 2.7.1.50
   4-Methyl-5-(2-hydroxyethyl)-thiazole + ATP → 4-Methyl-5-(2-phosphoethyl)-thiazole + ADP + H+  (cytosol)
   Genes: SaO11_01901